One subsystem of ecModel_batch (SysBioChalmers/EnzymeConstrained_humanModels), a genome-scale metabolic model of Homo sapiens: 18 reactions and 8 genes.

- H+ [cytosol] + lanosterol [cytosol] + NADPH [cytosol] + 0.0016244 prot_Q15392 [extracellular] -> 24,25-dihydrolanosterol [cytosol] + NADP+ [cytosol]. (No1), encoded by DHCR24.
- 24,25-dihydrolanosterol [cytosol] + H+ [cytosol] + NADPH [cytosol] + O2 [cytosol] + 0.044092 prot_Q16850 [extracellular] -> 4,4-dimethyl-14alpha-hydroxymethyl-5alpha-cholesta-8-en-3beta-ol [cytosol] + H2O [cytosol] + NADP+ [cytosol]. (No1), encoded by CYP51A1.
- 4,4-dimethyl-14alpha-hydroxymethyl-5alpha-cholesta-8-en-3beta-ol [cytosol] + H+ [cytosol] + NADPH [cytosol] + O2 [cytosol] + 0.044092 prot_Q16850 [extracellular] -> 4,4-dimethyl-14alpha-formyl-5alpha-cholesta-8-en-3beta-ol [cytosol] + 2 H2O [cytosol] + NADP+ [cytosol]. (No1), encoded by CYP51A1.
- 4,4-dimethyl-14alpha-formyl-5alpha-cholesta-8-en-3beta-ol [cytosol] + NADPH [cytosol] + O2 [cytosol] + 0.044092 prot_Q16850 [extracellular] -> 4,4-dimethyl-5alpha-cholesta-8,14-dien-3-beta-ol [cytosol] + formate [cytosol] + H2O [cytosol] + NADP+ [cytosol]. (No1), encoded by CYP51A1.
- 4,4-dimethyl-5alpha-cholesta-8,14-dien-3-beta-ol + H+ + NADPH -> pmet_HMR_1540 in the cytosol. (arm), encoded by LBR or TM7SF2.
- 0.00429 prot_Q14739 [extracellular] + pmet_HMR_1540 [cytosol] -> 4,4-dimethyl-5alpha-cholesta-8-en-3-beta-ol [cytosol] + NADP+ [cytosol]. (No1), encoded by LBR.
- 4,4-dimethyl-5alpha-cholesta-8-en-3-beta-ol [cytosol] + H+ [cytosol] + NADPH [cytosol] + O2 [cytosol] + 1.177e-05 prot_Q15800 [extracellular] -> 4alpha-hydroxymethyl-4beta-methyl-5alpha-cholesta-8-en-3beta-ol [cytosol] + H2O [cytosol] + NADP+ [cytosol]. (No1), encoded by MSMO1.
- 4alpha-hydroxymethyl-4beta-methyl-5alpha-cholesta-8-en-3beta-ol [cytosol] + H+ [cytosol] + NADPH [cytosol] + O2 [cytosol] + 1.177e-05 prot_Q15800 [extracellular] -> 4alpha-formyl-4beta-methyl-5alpha-cholesta-8-en-3beta-ol [cytosol] + 2 H2O [cytosol] + NADP+ [cytosol]. (No1), encoded by MSMO1.
- 4alpha-formyl-4beta-methyl-5alpha-cholesta-8-en-3beta-ol [cytosol] + H+ [cytosol] + NADPH [cytosol] + O2 [cytosol] + 1.177e-05 prot_Q15800 [extracellular] -> 4alpha-carboxy-4beta-methyl-5alpha-cholesta-8-en-3beta-ol [cytosol] + H2O [cytosol] + NADP+ [cytosol]. (No1), encoded by MSMO1.
- 4alpha-carboxy-4beta-methyl-5alpha-cholesta-8-en-3beta-ol [cytosol] + NADP+ [cytosol] + 1.1067e-06 prot_Q15738 [extracellular] -> 4alpha-methyl-5alpha-cholesta-8-en-3-one [cytosol] + CO2 [cytosol] + H+ [cytosol] + NADPH [cytosol]. (No1), encoded by NSDHL.
- 4alpha-methyl-5alpha-cholesta-8-en-3-one [cytosol] + H+ [cytosol] + NADPH [cytosol] + 0.00038052 prot_P56937 [extracellular] -> 4alpha-methyl-cholesta-8-enol [cytosol] + NADP+ [cytosol]. (No1), encoded by HSD17B7.
- 4alpha-methyl-cholesta-8-enol [cytosol] + H+ [cytosol] + NADPH [cytosol] + O2 [cytosol] + 1.177e-05 prot_Q15800 [extracellular] -> 4alpha-hydroxymethyl-5alpha-cholesta-8-en-3beta-ol [cytosol] + H2O [cytosol] + NADP+ [cytosol]. (No1), encoded by MSMO1.
- 4alpha-hydroxymethyl-5alpha-cholesta-8-en-3beta-ol [cytosol] + H+ [cytosol] + NADPH [cytosol] + O2 [cytosol] + 1.177e-05 prot_Q15800 [extracellular] -> 4alpha-formyl-5alpha-cholesta-8-en-3beta-ol [cytosol] + 2 H2O [cytosol] + NADP+ [cytosol]. (No1), encoded by MSMO1.
- 4alpha-formyl-5alpha-cholesta-8-en-3beta-ol [cytosol] + H+ [cytosol] + NADPH [cytosol] + O2 [cytosol] + 1.177e-05 prot_Q15800 [extracellular] -> 4alpha-carboxy-5alpha-cholesta-8-en-3beta-ol [cytosol] + H2O [cytosol] + NADP+ [cytosol]. (No1), encoded by MSMO1.
- 4alpha-carboxy-5alpha-cholesta-8-en-3beta-ol [cytosol] + NADP+ [cytosol] + 1.1067e-06 prot_Q15738 [extracellular] -> 5alpha-cholesta-8-en-3-one [cytosol] + CO2 [cytosol] + H+ [cytosol] + NADPH [cytosol]. (No1), encoded by NSDHL.
- 5alpha-cholesta-8-en-3-one [cytosol] + H+ [cytosol] + NADPH [cytosol] + 0.00038052 prot_P56937 [extracellular] -> cholestenol [cytosol] + NADP+ [cytosol]. (No1), encoded by HSD17B7.
- cholestenol [cytosol] + 0.00065669 prot_Q15125 [extracellular] -> lathosterol [cytosol]. (No1), encoded by EBP.
- 0.00429 prot_O76062 [extracellular] + pmet_HMR_1540 [cytosol] -> 4,4-dimethyl-5alpha-cholesta-8-en-3-beta-ol [cytosol] + NADP+ [cytosol]. (No2), encoded by TM7SF2.

Subsystem: Cholesterol biosynthesis 3 (Kandustch-Russell pathway)